One subsystem of SRR9221959.asm1 (Gibbons-Lab/2021_microbiome_course_data), a genome-scale metabolic model of an organism or community that the file does not name: 6 reactions and 3 genes.
The model file names no subsystems; reactions are grouped by the subsystem or pathway that their identifiers have in BiGG, VMH, KEGG or MetaCyc, so a group may be only a fragment of its pathway.

- Fumarate + Toluene ⇌ Benzylsuccinate in the cytosol. Benzylsuccinate synthase (EC 4.1.99.11), encoded by k79_50_47.
- (Hydroxymethylphenyl)succinyl-CoA + NAD+ ⇌ H+ + NADH + O-Succinylbenzoyl-CoA in the cytosol. 2-[hydroxy(phenyl)methyl]-succinyl-CoA dehydrogenase, encoded by k79_121_13 and k79_122_15.
- CoA + 4 H+ + O-Succinylbenzoyl-CoA ⇌ Benzoyl-CoA + Succinyl-CoA in the cytosol. Benzoylsuccinyl-CoA thiolase, no gene assigned.
- 4-Hydroxybenzaldehyde + H2O + NAD+ ⇌ 4-Hydroxybenzoate + 2 H+ + NADH in the cytosol. 4-hydroxybenzaldehyde dehydrogenase (EC 1.2.1.28, 1.2.1.64), no gene assigned.
- Benzaldehyde + H2O + NAD+ ⇌ Benzoate + 2 H+ + NADH in the cytosol. Benzaldehyde dehydrogenase (EC 1.2.1.28, 1.2.1.29), no gene assigned.
- ATP + Benzoate + CoA + 4 H+ → AMP + Benzoyl-CoA + Diphosphate in the cytosol. Benzoate CoA ligase (EC 6.2.1.25), no gene assigned.

Subsystem: Aromatic Compound degradation